Butanoate metabolism in Streptococcus uberis
Subsystem of 1349.244 (emmamglass/Bacterial_Pathogens_GENRE_Database), a genome-scale metabolic model of Streptococcus uberis. It holds 8 reactions and 6 genes.
The model file names no subsystems; reactions are grouped by the subsystem or pathway that their identifiers have in BiGG, VMH, KEGG or MetaCyc, so a group may be only a fragment of its pathway.
The model names genes by KEGG entries, such as sub:SUB1112. These are probably homologs, not this organism's own genes.

- (2S)-2-hydroxy-2-methyl-3-oxobutanoate + H+ -> (-)-acetoin + CO2 in the cytosol. (S)-2-Hydroxy-2-Methyl-3-Oxobutanoate Carboxy-Lyase (EC 4.1.1.5), encoded by sub:SUB1112.
- NAD + (-)-acetoin <-> NADH + H+ + DTYL in the cytosol. (R)-Acetoin:NAD+ oxidoreductase (EC 1.1.1.303), encoded by rfs:C1I64_07255.
- ACTN + NAD <-> DTYL + NADH + H+ in the cytosol. Acetoin:NAD+ oxidoreductase (EC 1.1.1.-, 1.1.1.304, 1.1.1.5), encoded by rfs:C1I64_07255.
- (S,S)-2,3-Butanediol + NAD <-> NADH + H+ + ACTN in the cytosol. (S,S)-Butane-2,3-diol:NAD+ oxidoreductase (EC 1.1.1.76), encoded by rfs:C1I64_07255.
- BDOH + NAD <-> NADH + H+ + ACTN in the cytosol. (R,R)-Butane-2,3-diol:NAD+ oxidoreductase (EC 1.1.1.4), encoded by rfs:C1I64_07255.
- Butanal + NAD + CoA <-> NADH + H+ + Butyryl-CoA in the cytosol. butanal dehydrogenase (EC 1.2.1.10, 1.2.1.57, 1.2.1.87), encoded by sub:SUB0063.
- Butyryl-CoA + Acetate <-> Butyrate + Acetyl-CoA in the cytosol. Butanoyl-CoA:acetate CoA-transferase (EC 2.8.3.8), encoded by sub:SUB1396 or sub:SUB1395.
- 4-Hydroxybutanoate + Acetyl-CoA <-> 4-Hydroxybutyryl-CoA + Acetate in the cytosol. RXN-8889 (EC 2.8.3.-), encoded by sik:K710_0702.

Genes: sub:SUB1112, sub:SUB1396, sub:SUB1395, sik:K710_0702, rfs:C1I64_07255, sub:SUB0063